Murein Biosynthesis in an organism or community that the file does not name
Subsystem of E. coli iJR904 (bioasp/meneco-pp), a genome-scale metabolic model of an organism or community that the file does not name. It holds 15 reactions.
The model file names no subsystems; reactions are grouped by the subsystem or pathway that their identifiers have in BiGG, VMH, KEGG or MetaCyc, so a group may be only a fragment of its pathway.

1. Murein polymerizing transglycosylase
   2 Undecaprenyl-diphospho-N-acetylmuramoyl-(N-acetylglucosamine)-L-ala-D-glu-meso-2,6-diaminopimeloyl-D-ala-D-ala [cytosol] -> 2 H+ [cytosol] + 2 Undecaprenyl diphosphate [cytosol] + Two linked disacharide pentapeptide murein units (uncrosslinked, middle of chain) [periplasm]

2. Murein crosslinking transpeptidase 1A:(A2pm->D-ala) (periplasm)
   Two linked disacharide pentapeptide murein units (uncrosslinked, middle of chain) -> Two disacharide linked murein units, pentapeptide crosslinked tetrapeptide (A2pm->D-ala) (middle of chain) + ala-D  (periplasm)

3. Murein D,D-carboxypeptidase (murein5px4p) (periplasm), EC 3.4.16.4
   H2O + Two disacharide linked murein units, pentapeptide crosslinked tetrapeptide (A2pm->D-ala) (middle of chain) -> Two disacharide linked murein units, tetrapeptide corsslinked tetrapeptide (A2pm->D-ala) (middle of chain) + ala-D  (periplasm)

4. Murein L,D-carboxypeptidase (murein5px4p) (periplasm), EC 3.4.17.13
   H2O + Two disacharide linked murein units, pentapeptide crosslinked tetrapeptide (A2pm->D-ala) (middle of chain) -> D-Alanyl-D-alanine + Two disacharide linked murein units, tripeptide crosslinked tetrapeptide (A2pm->D-ala) (middle of chain)  (periplasm)

5. Murein crosslinking transpeptidase 1B:(A2pm->A2pm) (periplasm)
   Two linked disacharide pentapeptide murein units (uncrosslinked, middle of chain) -> D-Alanyl-D-alanine + Two disacharide linked murein units, pentapeptide corsslinked tripeptide (A2pm->A2pm) (middle of chain)  (periplasm)

6. Murein L,D-carboxypeptidase (murein5px3p) (periplasm), EC 3.4.17.13
   H2O + Two disacharide linked murein units, pentapeptide corsslinked tripeptide (A2pm->A2pm) (middle of chain) -> D-Alanyl-D-alanine + Two disacharide linked murein units, tripeptide crosslinked tripeptide (A2pm->A2pm) (middle of chain)  (periplasm)

7. Murein D,D-carboxypeptidase (murein5p5p) (periplasm), EC 3.4.16.4
   H2O + Two linked disacharide pentapeptide murein units (uncrosslinked, middle of chain) -> Two linked disacharide pentapeptide and tetrapeptide murein units (uncrosslinked, middle of chain) + ala-D  (periplasm)

8. Murein D,D-carboxypeptidase (murein5p4p) (periplasm), EC 3.4.16.4
   H2O + Two linked disacharide pentapeptide and tetrapeptide murein units (uncrosslinked, middle of chain) -> Two linked disacharide tetrapeptide murein units (uncrosslinked, middle of chain) + ala-D  (periplasm)

9. Murein L,D-carboxypeptidase (murein4p4p) (periplasm), EC 3.4.17.13
   H2O + Two linked disacharide tetrapeptide murein units (uncrosslinked, middle of chain) -> Two linked disacharide tetrapeptide and tripeptide murein units (uncrosslinked, middle of chain) + ala-D  (periplasm)

10. Murein L,D-carboxypeptidase (murein4p3p) (periplasm), EC 3.4.17.13
   H2O + Two linked disacharide tetrapeptide and tripeptide murein units (uncrosslinked, middle of chain) -> Two linked disacharide tripeptide murein units (uncrosslinked, middle of chain) + ala-D  (periplasm)

11. Murein L,D-carboxypeptidase (murein5p5p) (periplasm), EC 3.4.17.13
   H2O + Two linked disacharide pentapeptide murein units (uncrosslinked, middle of chain) -> D-Alanyl-D-alanine + Two linked disacharide pentapeptide and tripeptide murein units (uncrosslinked, middle of chain)  (periplasm)

12. Murein D,D-carboxypeptidase (murein5p3p) (periplasm), EC 3.4.16.4
   H2O + Two linked disacharide pentapeptide and tripeptide murein units (uncrosslinked, middle of chain) -> Two linked disacharide tetrapeptide and tripeptide murein units (uncrosslinked, middle of chain) + ala-D  (periplasm)

13. Murein polymerizing transglycosylase 2 (three linked units)
   Two linked disacharide pentapeptide murein units (uncrosslinked, middle of chain) [periplasm] + Undecaprenyl-diphospho-N-acetylmuramoyl-(N-acetylglucosamine)-L-ala-D-glu-meso-2,6-diaminopimeloyl-D-ala-D-ala [cytosol] -> Three linked disacharide pentapeptide murein units (uncrosslinked, middle of chain) [periplasm] + H+ [cytosol] + Undecaprenyl diphosphate [cytosol]

14. Murein crosslinking transpeptidase 1A:(A2pm->D-ala) (periplasm)
   Three linked disacharide pentapeptide murein units (uncrosslinked, middle of chain) -> Three disacharide linked murein units (pentapeptide crosslinked tetrapeptide (A2pm->D-ala) tetrapeptide corsslinked tetrapeptide (A2pm->D-ala)) (middle of chain) + 2 ala-D  (periplasm)

15. Murein D,D-carboxypeptidase (murein5px4px4p) (periplasm), EC 3.4.16.4
   H2O + Three disacharide linked murein units (pentapeptide crosslinked tetrapeptide (A2pm->D-ala) tetrapeptide corsslinked tetrapeptide (A2pm->D-ala)) (middle of chain) -> Three disacharide linked murein units (tetrapeptide crosslinked tetrapeptide (A2pm->D-ala) & tetrapeptide corsslinked tetrapeptide (A2pm->D-ala)) (middle of chain) + ala-D  (periplasm)